Cardiolipin Biosynthesis CL(16:0/19:0/22:0/25:0) (SMP0206846)

Organism: Homo sapiens
Category: Metabolic

Summary
Cardiolipin (CL) is an important component of the inner mitochondrial membrane where it constitutes about 20% of the total lipid composition. It is essential for the optimal function of numerous enzymes that are involved in mitochondrial energy metabolism (Wikipedia). Cardiolipin biosynthesis occurs mainly in the mitochondria, but there also exists an alternative synthesis route for CDP-diacylglycerol that takes place in the endoplasmic reticulum. This second route may supplement this pathway. All membrane-localized enzymes are coloured dark green in the image. First, dihydroxyacetone phosphate (or glycerone phosphate) from glycolysis is used by the cytosolic enzyme glycerol-3-phosphate dehydrogenase [NAD(+)] to synthesize sn-glycerol 3-phosphate. Second, the mitochondrial outer membrane enzyme glycerol-3-phosphate acyltransferase esterifies an acyl-group to the sn-1 position of sn-glycerol 3-phosphate to form 1-acyl-sn-glycerol 3-phosphate (lysophosphatidic acid or LPA). Third, the enzyme 1-acyl-sn-glycerol-3-phosphate acyltransferase converts LPA into phosphatidic acid (PA or 1,2-diacyl-sn-glycerol 3-phosphate) by esterifying an acyl-group to the sn-2 position of the glycerol backbone. PA is then transferred to the inner mitochondrial membrane to continue cardiolipin synthesis. Fourth, magnesium-dependent phosphatidate cytidylyltransferase catalyzes the conversion of PA into CDP-diacylglycerol. Fifth, CDP-diacylglycerol--glycerol-3-phosphate 3-phosphatidyltransferase synthesizes phosphatidylglycerophosphate (PGP). Sixth, phosphatidylglycerophosphatase and protein-tyrosine phosphatase dephosphorylates PGP to form phosphatidylglycerol (PG). Last, cardiolipin synthase catalyzes the synthesis of cardiolipin by transferring a phosphatidyl group from a second CDP-diacylglycerol to PG. It requires a divalent metal cation cofactor.

Proteins
Glycerol-3-phosphate dehydrogenase [NAD(+)], cytoplasmic (GPD1, P21695); 1-Acyl-sn-glycerol-3-phosphate acyltransferase epsilon (AGPAT5, Q9NUQ2); Phosphatidate cytidylyltransferase 2 (CDS2, O95674); CDP-diacylglycerol--glycerol-3-phosphate 3-phosphatidyltransferase, mitochondrial (PGS1, Q32NB8); Phosphatidylglycerophosphatase and protein-tyrosine phosphatase 1 (PTPMT1, Q8WUK0); Cardiolipin synthase (CRLS1, Q9UJA2)

Metabolites
CDP-DG(22:0/25:0); Cytidine monophosphate; Cytidine triphosphate; Dihydroxyacetone phosphate; Glycerol 3-phosphate; LysoPA(16:0/0:0); NAD; NADH; Nonadecanoyl-CoA; PG(16:0/16:0); PGP(16:0/19:0)

Reactions among these elements
1. Dihydroxyacetone phosphate + NADH => Glycerol 3-phosphate + NAD; enzyme: Glycerol-3-phosphate dehydrogenase [NAD(+)], cytoplasmic (GPD1)

References
PMID 16678169, PMID 21173190, PMID 22409430, PMID 16460752, PMID 24549054, PMID 7772607, PMID 14702039, PMID 17974005